One subsystem of Stanieria-Cyanosphaera (paromita98/RECONSTRUCTION-OF-GENOME-SCALE-METABOLIC-MODEL), a genome-scale metabolic model of Stanieria cyanosphaera: 17 reactions and 3 genes.

1. Ethanol:NAD+ oxidoreductase, EC 1.1.1.1
   NAD + Ethanol <-> H+ + NADH + Acetaldehyde  (cytosol)
   Genes: NC_019748_1_3754520_3757081 or NC_019748_1_3991164_3990058
   KEGG R00754; MetaNetX MNXR95725

2. Glycerol:NAD+ oxidoreductase, EC 1.1.1.1
   NAD + Glycerol <-> H+ + NADH + D-Glyceraldehyde  (cytosol)
   Genes: NC_019748_1_3754520_3757081 or NC_019748_1_3991164_3990058 or NC_019748_1_95174_94347
   KEGG R01036; MetaNetX MNXR95709

3. Retinol:NAD+ oxidoreductase, EC 1.1.1.1
   NAD + Retinol <-> H+ + NADH + Retinal  (cytosol)
   Genes: NC_019748_1_3754520_3757081 or NC_019748_1_3991164_3990058
   KEGG R02124; MetaNetX MNXR103439

4. Propane-1,3-diol:NAD+ 1-oxidoreductase, EC 1.1.1.1
   H+ + NADH + Propanal <-> NAD + Optal  (cytosol)
   Genes: NC_019748_1_3754520_3757081 or NC_019748_1_3991164_3990058
   KEGG R02377; MetaNetX MNXR95727

5. Phenylethylalcohol:NAD+ oxidoreductase, EC 1.1.1.1
   NAD + 2-phenylethanol <-> H+ + NADH + alpha-Tolualdehyde  (cytosol)
   Genes: NC_019748_1_3754520_3757081 or NC_019748_1_3991164_3990058
   KEGG R02611; MetaNetX MNXR95722

6. 4-Hydroxyphenylethanol:NAD+ oxidoreductase, EC 1.1.1.1
   NAD + Tyrosol <-> H+ + NADH + 4-Hydroxyphenylacetaldehyde  (cytosol)
   Genes: NC_019748_1_3754520_3757081 or NC_019748_1_3991164_3990058
   KEGG R04304; MetaNetX MNXR108795

7. rxn03282, EC 1.1.1.1
   NAD + 5beta-Cholestane-3alpha,7alpha,26-triol <-> H+ + NADH + 3alpha,7alpha-Dihydroxy-5beta-cholestan-26-al  (cytosol)
   Genes: NC_019748_1_3754520_3757081 or NC_019748_1_3991164_3990058
   KEGG R04805; MetaNetX MNXR109129

8. 3,4-Dihydroxyphenylethyleneglycol:NAD+ oxidoreductase, EC 1.1.1.1
   NAD + 3,4-Dihydroxyphenylethyleneglycol <-> H+ + NADH + 3,4-Dihydroxymandelaldehyde  (cytosol)
   Genes: NC_019748_1_3754520_3757081 or NC_019748_1_3991164_3990058
   KEGG R04880; MetaNetX MNXR94833

9. 3-Methylbutanol:NAD(P) oxidoreductase, EC 1.1.1.1
   NAD + Isoamyl alcohol <-> H+ + NADH + 3-Methylbutanal  (cytosol)
   Genes: NC_019748_1_3754520_3757081 or NC_019748_1_3991164_3990058
   MetaNetX MNXR95720

10. 1-hydroxymethylnaphthalene:NAD+ oxidoreductase, EC 1.1.1.1
   NAD + 1-Naphthalenemethanol <-> H+ + NADH + 1-Naphthaldehyde  (cytosol)
   Genes: NC_019748_1_3754520_3757081 or NC_019748_1_3991164_3990058
   KEGG R06917; MetaNetX MNXR110642

11. (2-naphthyl)methanol:NAD+ oxidoreductase, EC 1.1.1.1
   NAD + (2-Naphthyl)methanol <-> H+ + NADH + 2-Naphthaldehyde  (cytosol)
   Genes: NC_019748_1_3754520_3757081 or NC_019748_1_3991164_3990058
   KEGG R06927; MetaNetX MNXR110652

12. Trichloroethanol:NAD+ oxidoreductase, EC 1.1.1.1
   H+ + NADH + Chloral hydrate -> H2O + NAD + Trichloroethanol  (cytosol)
   Genes: NC_019748_1_3754520_3757081 or NC_019748_1_3991164_3990058
   KEGG R07105; MetaNetX MNXR110813

13. alcophosphamide:NAD+ oxidoreductase, EC 1.1.1.1
   H+ + NADH + Aldophosphamide <-> NAD + Alcophosphamide  (cytosol)
   Genes: NC_019748_1_3754520_3757081 or NC_019748_1_3991164_3990058
   KEGG R08281; MetaNetX MNXR111836

14. 2-phenyl-1,3-propanediol monocarbamate:NAD+ oxidoreductase, EC 1.1.1.1
   NAD + 2-Phenyl-1,3-propanediol monocarbamate <-> H+ + NADH + 3-Carbamoyl-2-phenylpropionaldehyde  (cytosol)
   Genes: NC_019748_1_3754520_3757081 or NC_019748_1_3991164_3990058
   KEGG R08306; MetaNetX MNXR111858

15. 4-hydroxy-5-phenyltetrahydro-1,3-oxazin-2-one:NAD+ oxidoreductase, EC 1.1.1.1
   NAD + 4-Hydroxy-5-phenyltetrahydro-1,3-oxazin-2-one <-> H+ + NADH + 5-Phenyl-1,3-oxazinane-2,4-dione  (cytosol)
   Genes: NC_019748_1_3754520_3757081 or NC_019748_1_3991164_3990058
   KEGG R08310; MetaNetX MNXR111862

16. trans-3-Chloro-2-propene-1-ol:NAD+ oxidoreductase, EC 1.1.1.1
   NAD + trans-3-Chloro-2-propene-1-ol <-> H+ + NADH + 3-Chloroallyl aldehyde  (cytosol)
   Genes: NC_019748_1_3754520_3757081 or NC_019748_1_3991164_3990058
   KEGG R05233; MetaNetX MNXR109409

17. cis-3-Chloro-2-propene-1-ol:NAD+ oxidoreductase, EC 1.1.1.1
   NAD + cis-3-Chloro-2-propene-1-ol <-> H+ + NADH + cis-3-Chloroallyl aldehyde  (cytosol)
   Genes: NC_019748_1_3754520_3757081 or NC_019748_1_3991164_3990058
   KEGG R05234; MetaNetX MNXR109410

Genes: NC_019748_1_3754520_3757081, NC_019748_1_3991164_3990058, NC_019748_1_95174_94347

Subsystem: pyruvate fermentation to ethanol III